Gut microbiome atlas model msp_0063: Glutathione metabolism
Organism: Bacteroides clarus (metagenomic species pangenome msp_0063)
7 reactions.
The model file names no subsystems; reactions are grouped by the subsystem or pathway that their identifiers have in BiGG, VMH, KEGG or MetaCyc, so a group may be only a fragment of its pathway.

1. glutathione:NADP+ oxidoreductase, EC 1.6.4.2, 1.8.1.7
   NADPH + H+ + Oxidized glutathione → NADP + 2 GSH  (cytosol)

2. glutathione hydralase (periplasmic), EC 2.3.2.2, 3.4.11.4
   H2O + GSH ⇌ L-Glutamate + Cys-Gly  (cytosol)

3. membrane alanyl aminopeptidase, EC 3.4.11.2, 3.4.11.1, 3.4.11.23, 3.4.13.3
   H2O + Cys-Gly ⇌ Glycine + L-Cysteine  (cytosol)

4. Isocitrate:NADP+ oxidoreductase (decarboxylating), EC 1.1.1.42
   NADP + Isocitrate → NADPH + CO2 + 2-Oxoglutarate  (cytosol)

5. S-adenosylmethioninamine:cadaverine 3-aminopropyltransferase, EC 2.5.1.16
   S-Adenosylmethioninamine + Cadaverine → H+ + 5-Methylthioadenosine + Aminopropylcadaverine  (cytosol)

6. 2'-deoxyribonucleoside-diphosphate:tryparedoxin-disulfide, EC 1.17.4.1
   H2O + 2'-Deoxyribonucleoside diphosphate + Tryparedoxin disulfide → 2 H+ + Ribonucleoside diphosphate + Tryparedoxin  (cytosol)

7. 2'-deoxyribonucleoside-diphosphate:trypanothione-disulfide, EC 1.17.4.1
   TSH + Ribonucleoside diphosphate → H2O + TSST + 2'-Deoxyribonucleoside diphosphate  (cytosol)